Pathway: Glycolysis / Gluconeogenesis - Acinetobacter baumannii AB5075-UW
KEGG pathway aban00010
Organism: Acinetobacter baumannii AB5075-UW (Prokaryotes > Bacteria > other Gammaproteobacteria > Acinetobacter)
Genes are placed on KEGG's reference pathway by orthology. The organism may not use every step.
Class: Metabolism > Carbohydrate metabolism

## Gluconeogenesis, oxaloacetate => fructose-6P (module M00003, complete in this genome)
1) Oxaloacetate => Phosphoenolpyruvate. GTP + Oxaloacetate <=> GDP + Phosphoenolpyruvate + CO2 (R00431, EC 4.1.1.32). Catalysed by phosphoenolpyruvate carboxykinase (GTP): pckG (ABUW_0913). Alternatively: ITP + Oxaloacetate <=> IDP + Phosphoenolpyruvate + CO2 (R00726, EC 4.1.1.32). Catalysed by phosphoenolpyruvate carboxykinase (GTP): pckG.
2) Phosphoenolpyruvate <=> 2-Phospho-D-glycerate. 2-Phospho-D-glycerate <=> Phosphoenolpyruvate + H2O (R00658, EC 4.2.1.11). Catalysed by enolase 1/2/3: eno (ABUW_1827).
3) 2-Phospho-D-glycerate <=> 3-Phospho-D-glycerate (R01518, EC 5.4.2.12). Catalysed by 2,3-bisphosphoglycerate-independent phosphoglycerate mutase: gpmI (ABUW_3643).
4) 3-Phospho-D-glycerate <=> 3-Phospho-D-glyceroyl phosphate. ATP + 3-Phospho-D-glycerate <=> ADP + 3-Phospho-D-glyceroyl phosphate (R01512, EC 2.7.2.3). Catalysed by phosphoglycerate kinase: pgk (ABUW_2271).
5) 3-Phospho-D-glyceroyl phosphate <=> D-Glyceraldehyde 3-phosphate. D-Glyceraldehyde 3-phosphate + Orthophosphate + NAD+ <=> 3-Phospho-D-glyceroyl phosphate + NADH + H+ (R01061, EC 1.2.1.12). Catalysed by glyceraldehyde 3-phosphate dehydrogenase (phosphorylating): gap (ABUW_1050), epd (ABUW_2747).
6) D-Glyceraldehyde 3-phosphate <=> Glycerone phosphate (R01015, EC 5.3.1.1). Catalysed by triosephosphate isomerase (TIM): tpiA (ABUW_3548).
7) Glycerone phosphate + D-Glyceraldehyde 3-phosphate <=> D-Fructose 1,6-bisphosphate. D-Fructose 1,6-bisphosphate <=> Glycerone phosphate + D-Glyceraldehyde 3-phosphate (R01068, EC 4.1.2.13). Catalysed by fructose-bisphosphate aldolase, class II: fba (ABUW_2269).
8) D-Fructose 1,6-bisphosphate => D-Fructose 6-phosphate. D-Fructose 1,6-bisphosphate + H2O <=> D-Fructose 6-phosphate + Orthophosphate (R00762, EC 3.1.3.11). Catalysed by fructose-1,6-bisphosphatase I: fbp1 (ABUW_0990).

## Pyruvate oxidation, pyruvate => acetyl-CoA (module M00307, complete in this genome)
1) Pyruvate + Thiamin diphosphate => 2-(alpha-Hydroxyethyl)thiamine diphosphate. Pyruvate + Thiamin diphosphate <=> 2-(alpha-Hydroxyethyl)thiamine diphosphate + CO2 (R00014, EC 1.2.4.1). Catalysed by pyruvate dehydrogenase E1 component: aceE (ABUW_0155).
2) 2-(alpha-Hydroxyethyl)thiamine diphosphate + Enzyme N6-(lipoyl)lysine <=> [Dihydrolipoyllysine-residue acetyltransferase] S-acetyldihydrolipoyllysine + Thiamin diphosphate (R03270, EC 1.2.4.1). Catalysed by pyruvate dehydrogenase E1 component: aceE.
3) [Dihydrolipoyllysine-residue acetyltransferase] S-acetyldihydrolipoyllysine <=> Acetyl-CoA + Enzyme N6-(dihydrolipoyl)lysine. Acetyl-CoA + Enzyme N6-(dihydrolipoyl)lysine <=> CoA + [Dihydrolipoyllysine-residue acetyltransferase] S-acetyldihydrolipoyllysine (R02569, EC 2.3.1.12). Catalysed by pyruvate dehydrogenase E2 component (dihydrolipoyllysine-residue acetyltransferase): aceF (ABUW_0156), acoC (ABUW_2129).
Alternative to steps 1-3: Pyruvate => Acetyl-CoA. Pyruvate + CoA + NAD+ <=> Acetyl-CoA + CO2 + NADH + H+ (R00209, EC 1.2.1.104). Catalysed by pyruvate dehydrogenase E1 component: aceE; dihydrolipoyl dehydrogenase: ABUW_0513, lpdA1 (ABUW_0874), lpdA2 (ABUW_2128); pyruvate dehydrogenase E2 component (dihydrolipoyllysine-residue acetyltransferase): aceF, acoC.
4) Enzyme N6-(dihydrolipoyl)lysine <=> Enzyme N6-(lipoyl)lysine. Enzyme N6-(dihydrolipoyl)lysine + NAD+ <=> Enzyme N6-(lipoyl)lysine + NADH + H+ (R07618, EC 1.8.1.4). Catalysed by dihydrolipoyl dehydrogenase: ABUW_0513, lpdA1, lpdA2.

## Further reactions
alpha-D-Glucose 6-phosphate <=> D-Fructose 6-phosphate (R13199, EC 5.3.1.9). Catalysed by glucose-6-phosphate isomerase: pgi (ABUW_3817).
alpha-D-Glucose <=> beta-D-Glucose (R01602, EC 5.1.3.3). Catalysed by aldose 1-epimerase: ABUW_2933.
alpha-D-Glucose 6-phosphate <=> beta-D-Glucose 6-phosphate (R02739, EC 5.3.1.9). Catalysed by glucose-6-phosphate isomerase: pgi.
alpha-D-Glucose 6-phosphate <=> beta-D-Fructose 6-phosphate (R02740, EC 5.3.1.9). Catalysed by glucose-6-phosphate isomerase: pgi.
D-Glyceraldehyde 3-phosphate => 3-Phospho-D-glycerate. D-Glyceraldehyde 3-phosphate + NADP+ + H2O <=> 3-Phospho-D-glycerate + NADPH + H+ (R01058, EC 1.2.1.9). Catalysed by glyceraldehyde-3-phosphate dehydrogenase (NADP+): gapN (ABUW_3390).
Pyruvate <=> Phosphoenolpyruvate. ATP + Pyruvate + H2O <=> AMP + Phosphoenolpyruvate + Orthophosphate (R00199, EC 2.7.9.2). Catalysed by pyruvate, water dikinase: ppsA (ABUW_1555).
Acetate => Acetyl-CoA. ATP + Acetate + CoA <=> AMP + Diphosphate + Acetyl-CoA (R00235, EC 6.2.1.1). Catalysed by acetyl-CoA synthetase: acsA (ABUW_0175), ABUW_1574, ABUW_3781.
Acetaldehyde <=> Acetate. Acetaldehyde + NADP+ + H2O <=> Acetate + NADPH + H+ (R00711, EC 1.2.1.-). Catalysed by aldehyde dehydrogenase: ald1 (ABUW_1621).
Ethanol <=> Acetaldehyde. Ethanol + NADP+ <=> Acetaldehyde + NADPH + H+ (R00746, EC 1.1.1.2). Catalysed by alcohol/geraniol dehydrogenase (NADP+): ABUW_0046.
Ethanol <=> Acetaldehyde. Ethanol + NAD+ <=> Acetaldehyde + NADH + H+ (R00754, EC 1.1.1.1). Catalysed by S-(hydroxymethyl)glutathione dehydrogenase / alcohol dehydrogenase: adhC (ABUW_2057); alcohol dehydrogenase: ABUW_1624.
D-Glucose 1-phosphate <=> alpha-D-Glucose 6-phosphate (R00959, EC 5.4.2.2). Catalysed by phosphomannomutase / phosphoglucomutase: algC (ABUW_3041).

## Modules complete in this genome
Gluconeogenesis, oxaloacetate => fructose-6P (M00003)
Pyruvate oxidation, pyruvate => acetyl-CoA (M00307)
